EMBL GEMs Clostridium aerotolerans DSM 5434: Carbohydrates and related molecules
Organism: Clostridium aerotolerans DSM 5434
9 reactions and 6 genes.
The model file names no subsystems; reactions are grouped by the subsystem or pathway that their identifiers have in BiGG, VMH, KEGG or MetaCyc, so a group may be only a fragment of its pathway.

1. Aldehyde dehydrogenase  aminoacetaldehyde  NAD (ALDD31_1)
   H2O + NAD+ + Aminoacetaldehyde => Glycine + H+ + NADH  (cytosol)

2. Beta glucosidase  cellobiose (BG_CELLB), EC 3.2.1.21, 3.2.1.74
   H2O + Cellobiose => 2 D-Glucose  (extracellular space)
   Genes: WP_026889980.1

3. Beta glucosidase  methyl alpha D glucoside (BG_MADG), EC 3.2.1.21
   H2O + Alpha Methyl D glucoside => D-Glucose + Methanol  (extracellular space)
   Genes: WP_026889980.1

4. Beta glucosidase (BG_MBDG), EC 3.2.1.21
   H2O + Beta Methylglucoside => D-Glucose + Methanol  (extracellular space)
   Genes: WP_026889980.1

5. Glyoxalate carboligase (GLXCBL), EC 4.1.1.47
   2 Glyoxylate + H+ => CO2 + 2 Hydroxy 3 oxopropanoate  (cytosol)

6. 2 hydroxy 3 oxopropionate reductase  NAD (HOXPRx), EC 1.1.1, 1.1.1.60
   (R)-Glycerate + NAD+ <=> H+ + NADH + 2 Hydroxy 3 oxopropanoate  (cytosol)
   Genes: WP_026892775.1

7. Alpha N arabinofuranosidase (LAAF)
   3 H2O + Alpha L Arabinan => 3 L-Arabinose  (extracellular space)
   Genes: WP_026892880.1

8. Maltodextrin glucosidase  dextrin (MLTG6)
   2 H2O + Dextrin => 2 D-Glucose  (cytosol)
   Genes: WP_026893441.1

9. Salicin 6 phosphate glucohydrolase (S6PG), EC 3.2.1.86
   H2O + Salicin 6-phosphate => D-Glucose 6-phosphate + 2 Hydroxymethyl phenol  (cytosol)
   Genes: WP_026892034.1 or WP_026892400.1